Sulfur cycle - Leisingera sp. NJS201
KEGG pathway lev01320
Organism: Leisingera sp. NJS201 (Prokaryotes > Bacteria > Alphaproteobacteria > Leisingera)
Derived from the reference map by orthology, which does not show that the pathway is active here.
Class: Pathway map

[Reactions]
* Sulfate => Adenylyl sulfate. ATP + Sulfate <=> Diphosphate + Adenylyl sulfate (R00529, EC 2.7.7.4). Catalysed by sulfate adenylyltransferase: ETW23_13590.
* 3'-Phosphoadenylyl sulfate => Sulfite. Thioredoxin + 3'-Phosphoadenylyl sulfate <=> Thioredoxin disulfide + Sulfite + Adenosine 3',5'-bisphosphate (R02021, EC 1.8.4.8). Catalysed by phosphoadenosine phosphosulfate reductase: ETW23_07255.
* Sulfite => Hydrogen sulfide. Hydrogen sulfide + 3 NADP+ + 3 H2O <=> Sulfite + 3 NADPH + 3 H+ (R00858, EC 1.8.1.2). Catalysed by sulfite reductase (NADPH) hemoprotein beta-component: ETW23_07260.
* Thiosulfate => Sulfate. Thiosulfate + 5 H2O + 8 Ferricytochrome c <=> 2 Sulfate + 8 Ferrocytochrome c + 10 H+ (R10151). Catalysed by L-cysteine S-thiosulfotransferase: soxA (ETW23_08340); L-cysteine S-thiosulfotransferase: soxX (ETW23_08325); S-sulfosulfanyl-L-cysteine sulfohydrolase: soxB (ETW23_08345); sulfane dehydrogenase subunit SoxC: soxC (ETW23_08350); sulfur-oxidizing protein SoxY: soxY (ETW23_08330); sulfur-oxidizing protein SoxZ: soxZ (ETW23_08335); S-disulfanyl-L-cysteine oxidoreductase SoxD: ETW23_08355.
* Hydrogen sulfide => L-Cysteine. O-Acetyl-L-serine + Hydrogen sulfide <=> L-Cysteine + Acetate (R00897, EC 2.5.1.47). Catalysed by cysteine synthase: cysK (ETW23_10325), ETW23_11025.

[Modules complete in this genome]
* Cysteine biosynthesis, serine => cysteine (M00021)
* Sulfur oxidation, SOX system, thiosulfate => sulfate (M00595)
